androstenedione degradation in an organism or community that the file does not name
Subsystem of GCA_029023785.1 (dienerlab/2026_strain_course), a genome-scale metabolic model of an organism or community that the file does not name. It holds 19 reactions and 1 gene.

reaction | equation | compartment | EC | gene rule | PMID
rxn00598_c0: Succinyl-CoA:acetyl-CoA C-acyltransferase | CoA + 3-Oxoadipyl-CoA → Acetyl-CoA + Succinyl-CoA | cytosol | 2.3.1.16, 2.3.1.9 | CP118955_1_1578 | -
rxn00676_c0: acetyl-CoA:propanoyl-CoA 2-C-acetyltransferase | Acetyl-CoA + Propionyl-CoA ⇌ CoA + 2-Methylacetoacetyl-CoA | cytosol | 2.3.1.16, 2.3.1.9 | CP118955_1_1578 | -
rxn00874_c0: butanoyl-CoA:acetyl-CoA C-butanoyltransferase | Acetyl-CoA + Butyryl-CoA ⇌ CoA + 3-Oxohexanoyl-CoA | cytosol | 2.3.1.16, 2.3.1.9 | CP118955_1_1578 | -
rxn02680_c0: Octanoyl-CoA:acetyl-CoA C-acyltransferase | Acetyl-CoA + Octanoyl-CoA ⇌ CoA + 3-Oxodecanoyl-CoA | cytosol | 2.3.1.16, 2.3.1.9 | CP118955_1_1578 | -
rxn02804_c0: myristoyl-CoA:acetylCoA C-myristoyltransferase | Acetyl-CoA + Myristoyl-CoA ⇌ CoA + 3-Oxopalmitoyl-CoA | cytosol | 2.3.1.16, 2.3.1.9 | CP118955_1_1578 | -
rxn03243_c0: Decanoyl-CoA:acetyl-CoA C-acyltransferase | Acetyl-CoA + Decanoyl-CoA ⇌ CoA + 3-Oxododecanoyl-CoA | cytosol | 2.3.1.16, 2.3.1.9 | CP118955_1_1578 | -
rxn03248_c0: Hexanoyl-CoA:acetyl-CoA C-acyltransferase | Acetyl-CoA + Hexanoyl-CoA ⇌ CoA + 3-Oxooctanoyl-CoA | cytosol | 2.3.1.16, 2.3.1.9 | CP118955_1_1578 | -
rxn03796_c0: rxn03796 | CoA + Benzoyl acetyl-CoA ⇌ H+ + Acetyl-CoA + Benzoyl-CoA | cytosol | 2.3.1.16, 2.3.1.9 | CP118955_1_1578 | -
rxn05831_c0: Acyl-CoA:acetyl-CoA C-acyltransferase | Acetyl-CoA + Acyl-CoA ⇌ CoA + 3-Oxoacyl-CoA | cytosol | 2.3.1.16, 2.3.1.9 | CP118955_1_1578 | -
rxn06510_c0: Lauroyl-CoA:acetyl-CoA C-acyltransferase | Acetyl-CoA + Lauroyl-CoA ⇌ CoA + 3-Oxotetradecanoyl-CoA | cytosol | 2.3.1.16, 2.3.1.9 | CP118955_1_1578 | -
rxn07681_c0: rxn07681 | Acetyl-CoA + OPC6-CoA ⇌ CoA + 3-Oxo-OPC8-CoA | cytosol | 2.3.1.16, 2.3.1.9 | CP118955_1_1578 | -
rxn07685_c0: rxn07685 | Acetyl-CoA + OPC4-CoA ⇌ CoA + 3-Oxo-OPC6-CoA | cytosol | 2.3.1.16, 2.3.1.9 | CP118955_1_1578 | -
rxn07689_c0: rxn07689 | Acetyl-CoA + (+)-7-Isojasmonic acid CoA ⇌ CoA + 3-Oxo-OPC4-CoA | cytosol | 2.3.1.16, 2.3.1.9 | CP118955_1_1578 | -
rxn07727_c0: rxn07727 | Acetyl-CoA + (4Z,7Z,10Z,13Z,16Z,19Z)-Docosahexaenoyl-CoA ⇌ CoA + (6Z,9Z,12Z,15Z,18Z,21Z)-3-Oxotetracosahexa-6,9,12,15,18,21-enoyl-CoA | cytosol | 2.3.1.16, 2.3.1.9 | CP118955_1_1578 | -
rxn07743_c0: rxn07743 | Acetyl-CoA + (4Z,7Z,10Z,13Z,16Z)-Docosapentaenoyl-CoA ⇌ CoA + (6Z,9Z,12Z,15Z,18Z)-3-Oxotetracosapenta-6,9,12,15,18-enoyl-CoA | cytosol | 2.3.1.16, 2.3.1.9 | CP118955_1_1578 | -
rxn07880_c0: 7-methyl-3-oxo-6-octenoyl-CoA:acetyl-CoA C-acyltransferase | CoA + 7-Methyl-3-oxo-6-octenoyl-CoA ⇌ Acetyl-CoA + 5-Methylhex-4-enoyl-CoA | cytosol | 2.3.1.16, 2.3.1.9 | CP118955_1_1578 | -
rxn07884_c0: 3-methylcrotonyl-CoA:acetyl-CoA C-acyltransferase | CoA + 5-Methyl-3-oxo-4-hexenoyl-CoA ⇌ H+ + Acetyl-CoA + Dimethylacryloyl-CoA | cytosol | 2.3.1.16, 2.3.1.9 | CP118955_1_1578 | -
rxn03288_c0: acetyl-CoA C-acyltransferase, putative / 3-ketoacyl-CoA thiolase, putative | CoA + 3alpha,7alpha-Dihydroxy-5beta-24-oxocholestanoyl-CoA → Propionyl-CoA + Chenodeoxyglycocholoyl-CoA | cytosol | 2.3.1.16, 2.3.1.9 | CP118955_1_1578 | -
rxn08767_c0: 3-ketoacyl-CoA thiolase | CoA + 3-Oxostearoyl-CoA → H+ + Acetyl-CoA + Palmitoyl-CoA | cytosol | 2.3.1.16, 2.3.1.9 | CP118955_1_1578 | -